One subsystem of model_ppu4 (SystemsBioinformatics/pub-data), a genome-scale metabolic model of Pseudomonas putida KT2440: 26 reactions and 32 genes.

reaction | equation | compartment | EC | gene rule | PMID
R01466 (O-Phospho-L-homoserine+H2O<=>L-Threonine+Orthophosphate) | O-Phospho-L-homoserine + H2O ⇌ L-Threonine + Orthophosphate | C 00001 | - | PP_0662 or PP_1471 | -
R00996 (L-Threonine<=>2-Oxobutanoate+Ammonia) | L-Threonine ⇌ Ammonia + 2-Oxobutanoate | C 00001 | - | PP_3191 | -
R08648 (Pyruvate+2-Oxobutanoate<=>(S)-2-Aceto-2-hydroxybutanoate+CO2) | Pyruvate + 2-Oxobutanoate ⇌ (S)-2-Aceto-2-hydroxybutanoate + CO2 | C 00001 | - | PP_1157 | -
R01398 (Carbamoylphosphate+L-Ornithine<=>Orthophosphate+L-Citrulline) | Carbamoyl phosphate + L-Ornithine ⇌ L-Citrulline + Orthophosphate | C 00001 | - | PP_5177 | -
R00671 (L-Ornithine<=>L-Proline+Ammonia) | L-Ornithine ⇌ Ammonia + L-Proline | C 00001 | - | PP_3190 | -
R00582 (O-Phospho-L-serine+H2O<=>L-Serine+Orthophosphate) | O-Phospho-L-serine + H2O ⇌ L-Serine + Orthophosphate | C 00001 | - | PP_2243 or PP_5147 or PP_4418 | -
R02722 (L-Serine+Indoleglycerolphosphate<=>L-Tryptophan+D-Glyceraldehyde3-phosphate+H2O) | L-Serine + Indoleglycerol phosphate ⇌ D-Glyceraldehyde 3-phosphate + L-Tryptophan + H2O | C 00001 | - | PP_0084 | -
R00586 (L-Serine+Acetyl-CoA<=>O-Acetyl-L-serine+CoA) | Acetyl-CoA + L-Serine ⇌ CoA + O-Acetyl-L-serine | C 00001 | - | PP_0228 | -
R00897 (O-Acetyl-L-serine+Hydrogensulfide<=>L-Cysteine+Acetate) | Hydrogen sulfide + O-Acetyl-L-serine ⇌ Acetate + L-Cysteine | C 00001 | - | PP_1113 | -
R00220 (L-Serine<=>Pyruvate+Ammonia) | L-Serine ⇌ Pyruvate + Ammonia | C 00001 | - | PP_3191 or PP_3144 or PP_0297 | -
R00344 (ATP+Pyruvate+HCO3-<=>ADP+Orthophosphate+Oxaloacetate) | Pyruvate + ATP + HCO3- ⇌ ADP + Oxaloacetate + Orthophosphate | C 00001 | - | PP_5347 | -
R10147 (L-Aspartate4-semialdehyde+Pyruvate<=>(2S,4S)-4-Hydroxy-2,3,4,5-tetrahydrodipicolinate+H2O) | Pyruvate + L-Aspartate 4-semialdehyde ⇌ (2S,4S)-4-Hydroxy-2,3,4,5-tetrahydrodipicolinate + H2O | C 00001 | - | PP_2036 or PP_1257 | -
R00226 ((S)-2-Acetolactate+CO2<=>2Pyruvate) | (S)-2-Acetolactate + CO2 ⇌ 2 Pyruvate | C 00001 | - | PP_1157 | -
R02291 (L-Aspartate4-semialdehyde+Orthophosphate+NADP+<=>4-Phospho-L-aspartate+NADPH+H+) | L-Aspartate 4-semialdehyde + Orthophosphate + NADP+ ⇌ 4-Phospho-L-aspartate + H+ + NADPH | C 00001 | - | PP_1992 | -
R00483 (ATP+L-Aspartate+Ammonia<=>AMP+Diphosphate+L-Asparagine) | L-Aspartate + Ammonia + ATP ⇌ L-Asparagine + Diphosphate + AMP | C 00001 | - | PP_1750 | -
R00578 (ATP+L-Aspartate+L-Glutamine+H2O<=>AMP+Diphosphate+L-Asparagine+L-Glutamate) | L-Aspartate + ATP + L-Glutamine + H2O ⇌ L-Asparagine + L-Glutamate + Diphosphate + AMP | C 00001 | - | PP_1750 | -
R02283 (N-Acetylornithine+2-Oxoglutarate<=>N-Acetyl-L-glutamate5-semialdehyde+L-Glutamate) | N-Acetylornithine + 2-Oxoglutarate ⇌ N-Acetyl-L-glutamate 5-semialdehyde + L-Glutamate | C 00001 | - | PP_0372 | -
R01939 (L-2-Aminoadipate+2-Oxoglutarate<=>2-Oxoadipate+L-Glutamate) | L-2-Aminoadipate + 2-Oxoglutarate ⇌ 2-Oxoadipate + L-Glutamate | C 00001 | - | PP_2542 | -
R04475 (N-Succinyl-LL-2,6-diaminoheptanedioate+2-Oxoglutarate<=>N-Succinyl-2-L-amino-6-oxoheptanedioate+L-Glutamate) | 2-Oxoglutarate + N-Succinyl-LL-2,6-diaminoheptanedioate ⇌ L-Glutamate + N-Succinyl-2-L-amino-6-oxoheptanedioate | C 00001 | - | PP_1588 | -
R06977 (L-Glutamate+L-Aspartate4-semialdehyde<=>2-Oxoglutarate+L-2,4-Diaminobutanoate) | L-Aspartate 4-semialdehyde + L-Glutamate ⇌ 2-Oxoglutarate + L-2,4-Diaminobutanoate | C 00001 | - | PP_4223 | -
R00114 (2L-Glutamate+NADP+<=>L-Glutamine+2-Oxoglutarate+NADPH+H+) | 2 L-Glutamate + NADP+ ⇌ 2-Oxoglutarate + L-Glutamine + H+ + NADPH | C 00001 | - | PP_0269 or PP_1374 or PP_5075 | -
R01795 (Tetrahydrobiopterin+L-Phenylalanine+Oxygen<=>Dihydrobiopterin+L-Tyrosine+H2O) | L-Phenylalanine + Tetrahydrobiopterin + Oxygen ⇌ Dihydrobiopterin + L-Tyrosine + H2O | C 00001 | - | PP_4490 | -
R03013 (L-Histidinolphosphate+H2O<=>L-Histidinol+Orthophosphate) | L-Histidinol phosphate + H2O ⇌ L-Histidinol + Orthophosphate | C 00001 | - | PP_3157 | -
R01049 (ATP+D-Ribose5-phosphate<=>AMP+5-Phospho-alpha-D-ribose1-diphosphate) | D-Ribose 5-phosphate + ATP ⇌ 5-Phospho-alpha-D-ribose 1-diphosphate + AMP | C 00001 | - | PP_2744 | -
R04405 (5-Methyltetrahydropteroyltri-L-glutamate+L-Homocysteine<=>Tetrahydropteroyltri-L-glutamate+L-Methionine) | L-Homocysteine + 5-Methyltetrahydropteroyltri-L-glutamate ⇌ Tetrahydropteroyltri-L-glutamate + L-Methionine | C 00001 | - | PP_2698 | -
R01518 (2-Phospho-D-glycerate<=>3-Phospho-D-glycerate) | 2-Phospho-D-glycerate ⇌ 3-Phospho-D-glycerate | C 00001 | - | PP_4450 or PP_3923 | -

Genes: PP_0662, PP_1471, PP_0084, PP_5177, PP_3190, PP_2243, PP_5147, PP_4418, PP_1113, PP_0372, PP_1992, PP_2542, PP_1588, PP_5347, PP_1750, PP_4490, PP_4223, PP_1157, PP_3157, PP_2036, PP_1257, PP_0228, PP_2744, PP_2698, PP_3191, PP_3144, PP_0297, PP_0269, PP_1374, PP_5075, PP_4450, PP_3923

Subsystem: Biosynthesis of amino acids